Exchange and demand reactions in Escherichia coli (genome 562.63049)
Subsystem of BiGGr 562_63049, a genome-scale metabolic model of Escherichia coli (genome 562.63049). It holds 337 reactions.

Boundary reactions, extracellular space, both ways: hydrogenphosphate; carbon dioxide; iron(3+); hydron; manganese(2+); iron(2+); D-glucopyranose; zinc(2+); magnesium(2+); cob(I)alamin(1-); calcium(2+); nickel(2+); copper(2+); selenate; cobalt(2+); water; molybdate; sulfate; ammonium; potassium(1+); sodium(1+); chloride; dioxygen; tungstate; selenite(2-).
Boundary reactions, extracellular space, leaves the system: L-methionine; L-methionine (S)-S-oxide; N-acetyl-D-glucosamine; cellobiose; (R)-carnitine; hypoxanthine; L-isoleucine zwitterion; choline; (S)-lactate; L-leucine zwitterion; D-gluconate; nitrate; L-ornithinium(1+); L-glutamine; L-proline; glycerol; D-mannopyranose; adenine; gamma-aminobutyric acid; acetate; 2-oxoglutarate(2-); L-alanine; L-argininium(1+); L-aspartate(1-); pyruvate; succinate(2-); thymidine; D-ribofuranose; L-tyrosine; cytidine; 2'-deoxycytidine; fumarate(2-); D-glucitol; L-glutamate(1-); guanine; biotinate; 1,4-butanediammonium; spermidine(3+); thymine; xanthosine; 1-(5-hydroxy-2-oxo-2,3-dihydroimidazol-4-yl)urea; uracil; L-valine zwitterion; 7H-xanthine; 2'-deoxyguanosine; aldehydo-L-arabinose; beta-D-fructofuranose; alpha-D-galactose; D-xylopyranose; 2'-deoxyuridine; formate; glycine; dihydrogen; L-lysinium(1+); L-serine; thiamine(1+); L-tryptophan zwitterion; 2'-deoxyinosine; FMN; glutathione disulfide(2-); trimethylamine N-oxide; acetaldehyde; melibiose; sucrose; alpha,alpha-trehalose; palmitoleate; (R)-lactate; myristoleate; hydrogen sulfide; glutathionate(1-); meso-2,6-diaminopimelic acid dizwitterion; N-acetyl-beta-neuraminate; adenosine 5'-monophosphate(2-); dihydroxyacetone; alpha-L-fucose; D-Methionine; L-tartrate(2-); taurine; Maltopentaose; D-glyceraldehyde; D-glucopyranuronate; NMN(-); carbamimidic acid; beta-D-fructofuranose 6-phosphate(2-); L-rhamnopyranose; tetradecanoate; glycolate; D-glucopyranose 6-phosphate(2-); 2-dehydro-3-deoxy-D-gluconate; S-methyl-L-methionine; galactarate(2-); L-idonate; 3H-indole; trans-3-coumarate; acetoacetate; N-acetyl-D-mannosamine; aldehydo-D-galacturonate; adenosine; inosine; sn-glycerol 3-phosphate(2-); butyrate; lactose; octadecanoate; nicotinate; 2'-deoxyadenosine; D-serine; alpha-D-glucosamine 6-phosphate(1-); cadaverine(2+); oleate; cyanate; D-galactonate; glycine betaine; sulfite; L-ascorbic acid; beta-alanine; agmatinium(2+); myo-inositol hexakisphosphate(12-); hydrogenphosphite; hexanoate; L-lyxopyranose; N-Acetylmuramate; decanoate; aldehydo-D-allose; octanoate; 4-(trimethylammonio)butanoate; L-xylulose; GDP(3-); GTP(4-); trimethylammonium; D-fructofuranuronate; Maltotriose; cobinamide; Aerobactin; Coprogen; methane; cobamamide; propionate; nitric oxide; Flavin adenine dinucleotide oxidized; methanol; Fe(III)dicitrate; Fe(III)hydroxamate; Ferrichrome; Fe-enterobactin; Generic ferrioxamine-Fe-III; 3'-AMP(2-); guanosine 3'-monophosphate(2-); 3'-UMP(2-); D-glycerate; (enterobacterial common antigen)x4 core oligosaccharide lipid A.
Boundary reactions, extracellular space, leaves the system: (R)-malate(2-); mercury(2+); ferroheme b(2-); methanesulfonate; 2',3'-cyclic AMP(1-); 2',3'-cyclic GMP(1-); 2',3'-cyclic UMP(1-); sulfonatoacetate; butane-1-sulfonate; ethanesulfonate; tyraminium; IMP(2-); Fe(III)hydoxamate, unloaded; 2,3-diaminopropionate; cadmium(2+); enterobactin; Ferrichrome minus Fe(III); L-cysteinylglycine zwitterion; N,N'-diacetylchitobiose; guanosine 5'-monophosphate(2-); hydrogen peroxide; uridine 5'-monophosphate(2-); pyridoxaminium(1+); fructosyllysine(1+); Phosphoethanolamine KDO(2)-lipid (A); Hepta-acylated core oligosaccharide lipid A (E. coli); ethanolaminium(1+); hexadecanoate; D-glucarate(2-); D-alanine; D-mannitol; maltose; (R)-pantothenate; L-asparagine; citrate(3-); (S)-malate(2-); nitrite; 2-ammonio-2-deoxy-D-glucopyranose; myo-inositol; L-phenylalanine zwitterion; L-threonine zwitterion; uridine; dodecanoate; D-ribofuranose 5-phosphate(2-); glycerol 2-phosphate(2-); Hepta-acylated KDO(2)-lipid (A); cytidine 5'-monophosphate(2-); Maltohexaose; cytosine; ethanol; glycerophosphatidylethanolamine; phenylacetaldehyde; L-histidine zwitterion; dimethyl sulfoxide; (S)-propane-1,2-diol; 3-phenylpropionate; N-acetyl-alpha-D-glucosamine 1-phosphate(2-); galactitol; 1-phosphonato-alpha-D-glucuronate(3-); O-phosphonato-L-threonine(2-); formaldehyde; pyridoxine; N-acetyl-alpha-D-galactosamine; sulfur dioxide; dimethyl sulfide; N-acetyl-alpha-D-galactosamine 1-phosphate(2-); hydrogen cyanide; O(4)-phosphonatotyrosine(2-); UDP-N-acetyl-alpha-D-glucosamine(2-); UDP-N-acetyl-alpha-D-galactosamine(2-); UDP-alpha-D-glucose(2-); UDP-alpha-D-galactose(2-); UDP-alpha-D-glucuronate(3-); 1,4-alpha-D-glucan; O-phosphonato-L-serine(2-); 5'-xanthylate(2-); 2'-deoxyadenosine 5'-monophosphate(2-); 2'-deoxyinosine 5'-phosphate(2-); isethionate; arsenite(3-); thiocyanate; Ferric 2,3-dihydroxybenzoylserine; Ferroxamine minus Fe(3); choline alfoscerate; sn-glycero-3-phosphoglycerol(1-); 1-(sn-glycero-3-O-phosphonato)-1D-myo-inositol; sn-glycero-3-phosphoserine(1-); 2-phenylethanaminium; 3,4-dihydroxyphenylacetaldehyde; L-cysteine zwitterion; guanosine; orotate; 2-(alpha-D-mannosyl)-D-glycerate; L-methionine (R)-S-oxide; 2'-deoxyguanosine 5'-monophosphate(2-); (4-hydroxyphenyl)acetaldehyde; 3-(3-hydroxyphenyl)propanoate; alpha-D-mannose 6-phosphate(2-); Thiosulfate; dinitrogen oxide; Maltotetraose; D-alanyl-D-alanine zwitterion; dTMP(2-); (R)-lipoic acid; pyridoxal; D-glucopyranose 1-phosphate(2-); L-prolinylglycine zwitterion; beta-D-galactose; dUMP(2-); (R)-propane-1,2-diol; superoxide; alpha-D-galactose 1-phosphate(2-); 2'-deoxycytosine 5'-monophosphate(2-); 2',3'-cyclic CMP(1-); 3'-CMP(2-); 7H-purine-2,6,8-triol; shikimate; Coprogen unloaded (no Fe(III)); silver(1+); D-cysteine zwitterion; O-acetyl-L-serine; copper(1+); aerobactinate(3-); dopaminium(1+); D-tartrate(2-); L-galactonate; L-homoserine; (S)-carnitine; L-alanine-D-glutamate-meso-2,6-diaminoheptanedioate-D-alanine; 5-dehydro-D-gluconate; L-alanine-D-glutamate-meso-2,6-diaminoheptanedioate; psicosyllysine(1+); N-Acetyl-D-glucosamine(anhydrous)N-Acetylmuramic acid; propanal; L-alanyl-D-glutamate(1-); S-methyl-5-thio-D-ribofuranose; L-alanyl-L-glutamate(1-); tetracycline zwitterion; minocycline zwitterion; hydroquinone O-beta-D-glucopyranoside; D-xylonate; (2R,4S)-2-methyltetrahydrofuran-2,3,3,4-tetrol; doxorubicin; 3-sulfopropanediol(1-); caesium(1+); Fusidic acid; methylphosphonate(1-); chloramphenicol; novobiocin; 2-deoxy-D-glucopyranose.
Boundary reactions, extracellular space, leaves the system: 6-sulfo-alpha-D-quinovose(1-); N-(4-aminobenzoyl)-L-glutamate; rifampicin; 1-O-methyl-Beta-D-glucuronate; (-)-quinic acid; 3-hydroxypropionate.
Boundary reactions, cytosol, leaves the system: S-adenosyl-4-methylthio-2-oxobutanoate; 5-deoxy-D-ribose; oxamate; ammonioacetaldehyde; p-cresol; (2R,4S)-2-methyltetrahydrofuran-2,3,3,4-tetrol.